One subsystem of AGORA2 Escherichia coli 3003, a genome-scale metabolic model of Escherichia coli 3003, version 2.01: 30 reactions and 54 genes.

reaction | equation | compartment | EC | gene rule | PMID
2-dehydro-3-deoxy-D-pentonate aldolase | 2-Dehydro-3-deoxy-L-pentonate <=> glycolaldehyde + Pyruvate | cytosol | - | WP_001198717.1 | -
2-Dehydro-3-deoxy-D-fuconate glycolaldehyde | 2-Dehydro-3-deoxy-D-fuconate <=> (R)-lactaldehyde + Pyruvate | cytosol | - | WP_001198717.1 | -
lacaldehyde reductase (R-propane-1,2-diol forming) | H+ + (R)-lactaldehyde + NADH <=> (R)-propane-1,2-diol + NAD+ | cytosol | 1.1.1.77 | WP_001816214.1 or EC3003_RS14480 | -
Lacaldehyde reductase (R-propane-1,2-diol forming), NADPH | H+ + (R)-lactaldehyde + NADPH <=> (R)-propane-1,2-diol + NADP+ | cytosol | 1.1.1.21 | EC3003_RS10615 | -
arabinose-5-phosphate isomerase | D-ribulose 5-phosphate(2-) <=> D-Arabinose 5-phosphate | cytosol | 5.3.1.13 | EC3003_RS16495 or EC3003_RS14700 | -
ATP:D-arabinose 5-phosphotransferase | D-Arabinose + ATP <=> ADP + D-Arabinose 5-phosphate + H+ | cytosol | - | EC3003_RS18985 | -
altronate hydrolase | D-Altronate => 2-Dehydro-3-deoxy-D-gluconate + H2O | cytosol | 4.2.1.7 | WP_001199369.1 or EC3003_RS16025 | -
2-dehydro-3-deoxygluconokinase | 2-Dehydro-3-deoxy-D-gluconate + ATP => 2-Dehydro-3-deoxy-D-gluconate 6-phosphate + ADP + H+ | cytosol | 2.7.1.178, 2.7.1.45 | EC3003_RS17960 | -
2-deoxy-D-gluconate 3-dehydrogenase | 2-Dehydro-3-deoxy-D-gluconate + NAD+ <=> 2,5-Diketo-3-deoxy-D-gluconate + H+ + NADH | cytosol | - | WP_000603518.1 or EC3003_RS14695 | -
L-arabinose isomerase | L-arabinose <=> L-Ribulose | cytosol | 5.3.1.4 | (EC3003_RS00700 or WP_000151764.1) or (EC3003_RS10760 or WP_001170687.1 or EC3003_RS10845 or EC3003_RS06770) | -
2-deoxy-D-gluconate 3-dehydrogenase | 2-Deoxy-D-gluconate + NAD+ <=> 3-Dehydro-2-deoxy-D-gluconate + H+ + NADH | cytosol | - | WP_000603518.1 or EC3003_RS14695 | -
D ribose aldose ketose isomerase | D-ribose <=> D-ribulose | cytosol | - | EC3003_RS05410 | -
L-Galactono-1,4-lactone:oxygen 3-oxidoreductase | L-Galactono-1,4-lactone + O2 <=> L-ascorbate + Hydrogen peroxide + H+ | cytosol | - | WP_000853959.1 | -
D-Galactono-1,4-lactone hydroxyacylhydrolase | gamma-D-Galactonolactone + H2O <=> D-Galactonate + H+ | cytosol | - | WP_000635529.1 or WP_000152945.1 | -
ATP:D-galacturonate 1-phosphotransferase | ATP + D-Galacturonate <=> ADP + D-Galacturonate 1-phosphate | cytosol | - | WP_001295424.1 | -
glucuronate isomerase (D-glucuronate) | D-glucuronate <=> D-Fructuronate | cytosol | 5.3.1.12 | (EC3003_RS16030 or WP_000187442.1) or WP_000586421.1 | -
Mannonate oxidoreductase | D-Mannonate + NAD+ <=> D-Fructuronate + H+ + NADH | cytosol | 1.1.1.57 | EC3003_RS22495 or WP_000016335.1 or WP_000527787.1 or WP_001091922.1 or WP_000208180.1 or EC3003_RS06595 or EC3003_RS15600 | -
glucuronate isomerase (D-galacturonate) | D-Galacturonate <=> D-Tagaturonate | cytosol | 5.3.1.12 | (EC3003_RS16030 or WP_000187442.1) or WP_000586421.1 | -
tagaturonate reductase | D-Altronate + NAD+ <=> H+ + NADH + D-Tagaturonate | cytosol | 1.1.1.58 | WP_000854629.1 or EC3003_RS06495 | -
3-keto-L-gulonate 6-phosphate decarboxylase | 3-keto-L-gulonate-6-phosphate + H+ => CO2 + L-Xylulose 5-phosphate | cytosol | 4.1.1.85 | EC3003_RS22045 | -
L-ribulose-5-phosphate 3-epimerase | L-Ribulose 5-phosphate <=> L-Xylulose 5-phosphate | cytosol | 5.1.3.22, 5.-.-.- | 869692.4.1191_38.peg or 869692.4.202_37.peg | -
D-mannonate hydrolyase | D-Mannonate => 2-Dehydro-3-deoxy-D-gluconate + H2O | cytosol | 4.2.1.8 | WP_000438571.1 or EC3003_RS22490 | -
ATP:D-ribulose-5-phosphate 1-phosphotransferase | ATP + D-ribulose 5-phosphate(2-) <=> ADP + H+ + D-Ribulose 1,5-bisphosphate | cytosol | 2.7.1.19 | WP_001274684.1 or EC3003_RS00350 | -
L-ribulose-phosphate 4-epimerase | L-Ribulose 5-phosphate <=> D-xylulose 5-phosphate(2-) | cytosol | 5.1.3.4 | WP_000893156.1 or WP_000888697.1 or EC3003_RS00695 | -
Rhamnulokinase | ATP + L-xylulose <=> ADP + H+ + L-Xylulose 1-phosphate | cytosol | 2.7.1.5 | EC3003_RS19970 or WP_000144066.1 | -
UDP-glucose 4,6-hydro-lyase (UDP-4-dehydro-6-deoxy-D-glucose-forming) | UDPglucose <=> H2O + UDP-4-dehydro-6-deoxy-D-glucose | cytosol | - | EC3003_RS22490 or WP_000438571.1 | -
UDPglucoseNAD+ oxidoreductase | H2O + 2 NAD+ + UDPglucose <=> 3 H+ + 2 NADH + UDP-D-glucuronate | cytosol | 1.1.1.22 | WP_000704896.1 or EC3003_RS10735 | -
xylose isomerase | aldehydo-D-xylose <=> D-xylulose | cytosol | 5.3.1.5 | (EC3003_RS18225 or WP_001149592.1) or (EC3003_RS20860 or WP_000789981.1) | -
3-Dehydro-L-gulonate:NAD+ 2-oxidoreductase | 3-dehydro-L-gulonate + NADP+ <=> (4R,5S)-4,5,6-trihydroxy-2,3-dioxohexanoate + H+ + NADPH | cytosol | 1.1.1.130 | EC3003_RS18275 or EC3003_RS18275 | -
2,3 dioxo-L-gulonate reductase | (4R,5S)-4,5,6-trihydroxy-2,3-dioxohexanoate + H+ + NADH => 3-dehydro-L-gulonate + NAD+ | cytosol | 1.1.1.- | EC3003_RS18275 or EC3003_RS18275 | -

Genes: WP_001198717.1, EC3003_RS18275, EC3003_RS16495, EC3003_RS14700, WP_001199369.1, EC3003_RS16025, EC3003_RS18985, EC3003_RS00700, WP_000151764.1, EC3003_RS10760, WP_001170687.1, EC3003_RS10845, EC3003_RS06770, EC3003_RS17960, WP_000603518.1, EC3003_RS14695, EC3003_RS05410, WP_000853959.1, WP_000635529.1, WP_000152945.1, WP_001295424.1, EC3003_RS16030, WP_000187442.1, WP_000586421.1, EC3003_RS22045, WP_001816214.1, EC3003_RS14480, EC3003_RS10615, EC3003_RS22495, WP_000016335.1, WP_000527787.1, WP_001091922.1, WP_000208180.1, EC3003_RS06595, EC3003_RS15600, WP_000438571.1, EC3003_RS22490, WP_001274684.1, EC3003_RS00350, 869692.4.1191_38.peg, 869692.4.202_37.peg, WP_000893156.1, WP_000888697.1, EC3003_RS00695, EC3003_RS19970, WP_000144066.1, WP_000854629.1, EC3003_RS06495, WP_000704896.1, EC3003_RS10735, EC3003_RS18225, WP_001149592.1, EC3003_RS20860, WP_000789981.1

Subsystem: Pentose and glucuronate interconversions